# Cardiolipin Biosynthesis CL(18:2(9Z,12Z)/16:0/18:2(9Z,12Z)/20:4(5Z,8Z,11Z,14Z)) (SMP0071168, PW072184)

Organism: Mus musculus
Category: Metabolic
Propagated by homology from PW030149

## Description
Cardiolipin (CL) is an important component of the inner mitochondrial membrane where it constitutes about 20% of the total lipid composition. It is essential for the optimal function of numerous enzymes that are involved in mitochondrial energy metabolism (Wikipedia). Cardiolipin biosynthesis occurs mainly in the mitochondria, but there also exists an alternative synthesis route for CDP-diacylglycerol that takes place in the endoplasmic reticulum. This second route may supplement this pathway. All membrane-localized enzymes are coloured dark green in the image. First, dihydroxyacetone phosphate (or glycerone phosphate) from glycolysis is used by the cytosolic enzyme glycerol-3-phosphate dehydrogenase [NAD(+)] to synthesize sn-glycerol 3-phosphate. Second, the mitochondrial outer membrane enzyme glycerol-3-phosphate acyltransferase esterifies an acyl-group to the sn-1 position of sn-glycerol 3-phosphate to form 1-acyl-sn-glycerol 3-phosphate (lysophosphatidic acid or LPA). Third, the enzyme 1-acyl-sn-glycerol-3-phosphate acyltransferase converts LPA into phosphatidic acid (PA or 1,2-diacyl-sn-glycerol 3-phosphate) by esterifying an acyl-group to the sn-2 position of the glycerol backbone. PA is then transferred to the inner mitochondrial membrane to continue cardiolipin synthesis. Fourth, magnesium-dependent phosphatidate cytidylyltransferase catalyzes the conversion of PA into CDP-diacylglycerol. Fifth, CDP-diacylglycerol--glycerol-3-phosphate 3-phosphatidyltransferase synthesizes phosphatidylglycerophosphate (PGP). Sixth, phosphatidylglycerophosphatase and protein-tyrosine phosphatase dephosphorylates PGP to form phosphatidylglycerol (PG). Last, cardiolipin synthase catalyzes the synthesis of cardiolipin by transferring a phosphatidyl group from a second CDP-diacylglycerol to PG. It requires a divalent metal cation cofactor.

## Reactions and transport
1. NADH + Dihydroxyacetone phosphate + Hydrogen Ion => NAD + Glycerol 3-phosphate; enzyme: Glycerol-3-phosphate dehydrogenase [NAD(+)], cytoplasmic (Gpd1)
2. Linoleoyl-CoA + Glycerol 3-phosphate => Coenzyme A + LPA(18:2(9Z,12Z)/0:0); enzyme: Glycerol-3-phosphate acyltransferase 1, mitochondrial (Gpam)
3. Palmityl-CoA + LPA(18:2(9Z,12Z)/0:0) => Coenzyme A + PA(18:2(9Z,12Z)/16:0); enzyme: 1-acyl-sn-glycerol-3-phosphate acyltransferase epsilon (Agpat5)
4. Transport: PA(18:2(9Z,12Z)/16:0) [Mitochondrial Outer Membrane] => PA(18:2(9Z,12Z)/16:0) [Mitochondrial Inner Membrane]
5. Cytidine triphosphate + PA(18:2(9Z,12Z)/16:0) => CDP-DG(18:2(9Z,12Z)/16:0) + Pyrophosphate; enzyme: Phosphatidate cytidylyltransferase 2 (Cds2); EC 2.7.7.41
6. CDP-DG(18:2(9Z,12Z)/16:0) + Glycerol 3-phosphate => Cytidine monophosphate + PGP(18:2(9Z,12Z)/16:0); enzyme: CDP-diacylglycerol--glycerol-3-phosphate 3-phosphatidyltransferase, mitochondrial (Pgs1); EC 2.7.8.5
7. Water + PGP(18:2(9Z,12Z)/16:0) => PG(18:2(9Z,12Z)/16:0) + Phosphate; enzyme: Phosphatidylglycerophosphatase and protein-tyrosine phosphatase 1 (Ptpmt1)
8. CDP-DG(18:2(9Z,12Z)/20:4(5Z,8Z,11Z,14Z)) + PG(18:2(9Z,12Z)/16:0) => Cytidine monophosphate + CL(18:2(9Z,12Z)/16:0/18:2(9Z,12Z)/20:4(5Z,8Z,11Z,14Z)); enzyme: Cardiolipin synthase (CMP-forming) (Crls1)

## Linked pathways
Glycolysis via Dihydroxyacetone phosphate

## Proteins
Glycerol-3-phosphate acyltransferase 1, mitochondrial (Gpam, Q61586); Phosphatidylglycerophosphatase and protein-tyrosine phosphatase 1 (Ptpmt1, Q66GT5); CDP-diacylglycerol--glycerol-3-phosphate 3-phosphatidyltransferase, mitochondrial (Pgs1, Q8BHF7); Phosphatidate cytidylyltransferase 2 (Cds2, Q99L43); 1-acyl-sn-glycerol-3-phosphate acyltransferase epsilon (Agpat5, Q9D1E8); Cardiolipin synthase (CMP-forming) (Crls1, Q80ZM8); Glycerol-3-phosphate dehydrogenase [NAD(+)], cytoplasmic (Gpd1, P13707)

## Metabolites
CDP-DG(18:2(9Z,12Z)/16:0); CDP-DG(18:2(9Z,12Z)/20:4(5Z,8Z,11Z,14Z)); CL(18:2(9Z,12Z)/16:0/18:2(9Z,12Z)/20:4(5Z,8Z,11Z,14Z)); Coenzyme A; Cytidine monophosphate; Cytidine triphosphate; Dihydroxyacetone phosphate; Glycerol 3-phosphate; Hydrogen Ion; LPA(18:2(9Z,12Z)/0:0); Linoleoyl-CoA; NAD; NADH; PA(18:2(9Z,12Z)/16:0); PG(18:2(9Z,12Z)/16:0); PGP(18:2(9Z,12Z)/16:0); Palmityl-CoA; Phosphate; Pyrophosphate; Water

## References
PMID 22409430